# Carbapenem biosynthesis - Shewanella sp. LC6
KEGG pathway shen00332
Organism: Shewanella sp. LC6 (Prokaryotes > Bacteria > other Gammaproteobacteria > Alteromonadales)
Derived from the reference map by orthology, which does not show that the pathway is active here.
Only part of this genome's gene assignments is listed here.
Class: Metabolism > Biosynthesis of other secondary metabolites

[Reactions]
* L-Glutamate => L-Glutamyl 5-phosphate. ATP + L-Glutamate <=> ADP + L-Glutamyl 5-phosphate (R00239, EC 2.7.2.11). Catalysed by glutamate 5-kinase: proB (FJD32_017945).
